Riboflavin metabolism - Gordonia sp. NB41Y
KEGG pathway gon00740
Organism: Gordonia sp. NB41Y (Prokaryotes > Bacteria > Actinomycetota > Gordonia)
The steps and any description are KEGG's general ones. This genome's genes are matched to them by orthology.
Only part of this genome's gene assignments is listed here.
Class: Metabolism > Metabolism of cofactors and vitamins

Reactions:
* 5-Amino-6-(1-D-ribitylamino)uracil + L-3,4-Dihydroxybutan-2-one 4-phosphate => 6,7-Dimethyl-8-(D-ribityl)lumazine. 5-Amino-6-(1-D-ribitylamino)uracil + L-3,4-Dihydroxybutan-2-one 4-phosphate <=> 6,7-Dimethyl-8-(D-ribityl)lumazine + 2 H2O + Orthophosphate (R04457, EC 2.5.1.78). Catalysed by 6,7-dimethyl-8-ribityllumazine synthase: ribH (Q9K23_01425).
